Cardiolipin Biosynthesis CL(14:0/18:2(9Z,12Z)/22:5(4Z,7Z,10Z,13Z,16Z)/18:0) (SMP0201244, PW202937)

Organism: Homo sapiens
Category: Metabolite Pathway / Metabolic

Description
Cardiolipin (CL) is an important component of the inner mitochondrial membrane where it constitutes about 20% of the total lipid composition. It is essential for the optimal function of numerous enzymes that are involved in mitochondrial energy metabolism (Wikipedia). Cardiolipin biosynthesis occurs mainly in the mitochondria, but there also exists an alternative synthesis route for CDP-diacylglycerol that takes place in the endoplasmic reticulum. This second route may supplement this pathway. All membrane-localized enzymes are coloured dark green in the image. First, dihydroxyacetone phosphate (or glycerone phosphate) from glycolysis is used by the cytosolic enzyme glycerol-3-phosphate dehydrogenase [NAD(+)] to synthesize sn-glycerol 3-phosphate. Second, the mitochondrial outer membrane enzyme glycerol-3-phosphate acyltransferase esterifies an acyl-group to the sn-1 position of sn-glycerol 3-phosphate to form 1-acyl-sn-glycerol 3-phosphate (lysophosphatidic acid or LPA). Third, the enzyme 1-acyl-sn-glycerol-3-phosphate acyltransferase converts LPA into phosphatidic acid (PA or 1,2-diacyl-sn-glycerol 3-phosphate) by esterifying an acyl-group to the sn-2 position of the glycerol backbone. PA is then transferred to the inner mitochondrial membrane to continue cardiolipin synthesis. Fourth, magnesium-dependent phosphatidate cytidylyltransferase catalyzes the conversion of PA into CDP-diacylglycerol. Fifth, CDP-diacylglycerol--glycerol-3-phosphate 3-phosphatidyltransferase synthesizes phosphatidylglycerophosphate (PGP). Sixth, phosphatidylglycerophosphatase and protein-tyrosine phosphatase dephosphorylates PGP to form phosphatidylglycerol (PG). Last, cardiolipin synthase catalyzes the synthesis of cardiolipin by transferring a phosphatidyl group from a second CDP-diacylglycerol to PG. It requires a divalent metal cation cofactor.

Proteins
Glycerol-3-phosphate dehydrogenase [NAD(+)], cytoplasmic (GPD1, P21695); 1-Acyl-sn-glycerol-3-phosphate acyltransferase epsilon (AGPAT5, Q9NUQ2); Phosphatidate cytidylyltransferase 2 (CDS2, O95674); CDP-diacylglycerol--glycerol-3-phosphate 3-phosphatidyltransferase, mitochondrial (PGS1, Q32NB8); Phosphatidylglycerophosphatase and protein-tyrosine phosphatase 1 (PTPMT1, Q8WUK0); Cardiolipin synthase (CRLS1, Q9UJA2); Glycerol-3-phosphate acyltransferase

Genes in the diagram
GPAM

Metabolites
CDP-DG(14:0/18:2(9Z,12Z)); CDP-DG(22:5(4Z,7Z,10Z,13Z,16Z)/18:0); Coenzyme A; Cytidine monophosphate; Cytidine triphosphate; Dihydroxyacetone phosphate; Glycerol 3-phosphate; Hydrogen Ion; Linoleoyl-CoA; LysoPA(14:0/0:0); NAD; NADH; PA(14:0/18:2(9Z,12Z)); PG(16:0/16:0); PGP(14:0/18:2(9Z,12Z)); Phosphate; Pyrophosphate; Tetradecanoyl-CoA ; Water

Reactions among these elements
1. Dihydroxyacetone phosphate + NADH => Glycerol 3-phosphate + NAD; catalyst: Glycerol-3-phosphate dehydrogenase [NAD(+)], cytoplasmic (GPD1)
2. CDP-DG(14:0/18:2(9Z,12Z)) + Glycerol 3-phosphate => PGP(14:0/18:2(9Z,12Z)) + Cytidine monophosphate; catalyst: CDP-diacylglycerol--glycerol-3-phosphate 3-phosphatidyltransferase, mitochondrial
3. Tetradecanoyl-CoA  + Glycerol 3-phosphate => Coenzyme A + LysoPA(14:0/0:0); catalyst: Glycerol-3-phosphate acyltransferase (GPAM), glycerol-3-phosphate acyltransferase
4. LysoPA(14:0/0:0) + Linoleoyl-CoA => Coenzyme A + PA(14:0/18:2(9Z,12Z)); catalyst: 1-Acyl-sn-glycerol-3-phosphate acyltransferase epsilon

References
PMID 16678169, PMID 21173190, PMID 22409430, PMID 16460752, PMID 24549054, PMID 7772607, PMID 14702039, PMID 17974005